biotin-carboxyl carrier protein assembly in an organism or community that the file does not name
Subsystem of output_orthofinder_from_sf301 (PaulineGHG/aucomana), a genome-scale metabolic model of an organism or community that the file does not name. It holds 3 reactions and 4 genes.

1. biotin-[acetyl CoA carboxylase] holoenzyme synthetase and biotin operon repressor (BIOTINLIG-RXN)
   a [biotin carboxyl-carrier protein]-L-lysine + biotin + ATP → diphosphate + AMP + a [biotin carboxyl-carrier protein]-N6-biotinyl-L-lysine + H+  (cytosol)
   Genes: c4932

2. acetyl CoA carboxylase, biotin carboxylase subunit (BIOTIN-CARBOXYL-RXN)
   a [biotin carboxyl-carrier-protein dimer]-N6-biotinyl-L-lysine + hydrogencarbonate + ATP → phosphate + a [carboxyl-carrier protein dimer]-N6-carboxybiotinyl-L-lysine + ADP + H+  (cytosol)
   Genes: c4012

3. acetyl CoA carboxylase, carboxytransferase component, beta subunit (RXN0-5055)
   acetyl-CoA + a [carboxyl-carrier protein dimer]-N6-carboxybiotinyl-L-lysine → malonyl-CoA + a [biotin carboxyl-carrier-protein dimer]-N6-biotinyl-L-lysine  (cytosol)
   Genes: (c0223) or (c2861)